Cardiolipin Biosynthesis CL(10:0/14:1(11Z)/16:0/22:1(9Z)) (SMP0003531, PW004329)

Organism: Saccharomyces cerevisiae
Category: Metabolite Pathway / Metabolic

Summary:
The biosynthesis of cardiolipin (CL) begins in the endoplasmic reticulum. Glycerone phosphate interacts with an NADPH resulting in the release of NADP and glycerol 3-phosphate. Glycerol 3-phosphate reacts with glycerol-3-phosphate O-acyltransferase resulting in the release of 1-acyl-sn-glycerol 3-phosphate (lysophosphatidic acid or LysoPA). The resulting compound reacts with an acyl-CoA via lysophosphatidate acyltransferase, resulting in the release of a phosphatidic acid (PA or 1,2-diacyl-sn-glycerol 3-phosphate). Phosphatidic acid is transported to the mitochondrial outer membrane. Once in, it gets transported into the mitochondrial inner membrane. The phosphatidic acid reacts with cytidine triphosphate through a phosphatidate cytidyltransferase resulting in the release of a CDP-diacylglycerol (CDP-DG). The resulting compound reacts with a glycerol 3-phosphate through a CDP-diacylglycerol-glycerol-3-phosphate 3-phosphatidyltransferase resulting in the release of cytidine monophosphate and phosphatidylglycerophosphate (PGP). PGP reacts with phosphatidylglycerophosphatase GEP4 resulting in the release of phosphatidylglycerol (PG). PG reacts with a CDP-DG through a cardiolipin synthase resulting in the release of CL and cytidine monophosphate. Cardiolipin remodelling begins with the removal of an acyl chain to form 1-monolysocardiolipin (1-MLCL) via the lipase Cld1p. This is followed by the enzyme Taz1p transferring an acyl chain from a phospholipid (e.g. phosphatidylcholine) to reform cardiolipin.

Proteins:
Glycerol-3-phosphate O-acyltransferase 2 (GPT2, P36148); Glycerol-3-phosphate O-acyltransferase 1 (SCT1, P32784); acyl-CoA:lyso-phospholipid acyltransferase (ALE1, Q08548); Probable 1-acyl-sn-glycerol-3-phosphate acyltransferase (SLC1, P33333); Lipase 4 (TGL4, P36165); Lysophosphatidic acid:oleoyl-CoA acyltransferase 1 (LOA1, Q06508); Lipase 5 (TGL5, Q12043); CDP-diacylglycerol--glycerol-3-phosphate 3-phosphatidyltransferase (PGS1, P25578); Phosphatidate cytidylyltransferase, mitochondrial (TAM41, P53230); Phosphatidylglycerophosphatase GEP4, mitochondrial (GEP4, P38812); Protein UPS1, mitochondrial (UPS1, Q05776); Mitochondrial distribution and morphology protein 34 (MDM34, P53083); Phosphatidate cytidylyltransferase (CDS1, P38221); Mitochondrial distribution and morphology protein 35 (MDM35, O60200); Maintenance of mitochondrial morphology protein 1 (MMM1, P41800); Mitochondrial distribution and morphology protein 10 (MDM10, P18409); Mitochondrial distribution and morphology protein 12 (MDM12, Q92328); Cardiolipin synthase (CMP-forming) (CRD1, Q07560); lipase Cldp1 (CENPK1137D_3078, N1P9W4); transacylase Taz1p (CENPK1137D_1833, N1NWI7)

Metabolites:
(2E)-Hexadecenoyl-CoA; 1-MLCL(0:0/16:0/16:0/16:0); 1-palmitoylglycerol 3-phosphate; 2-MLCL(16:0/16:0/16:0/0:0); CDP-DG(10:0/14:1(11Z)); CDP-DG(16:0/22:1(9Z)); CL(10:0/14:1(11Z)/16:0/22:1(9Z)); Coenzyme A; Cytidine monophosphate; Cytidine triphosphate; Glycerol 3-phosphate; Glycerone phosphate; Hydrogen Ion; NADP; NADPH; PA(10:0/14:1(11Z)); PG(16:0/16:0); PGP(16:0/16:0); Palmityl-CoA; Phosphate; Pyrophosphate; Water

Reactions:
1. Hydrogen Ion + Glycerone phosphate + NADPH => NADP + Glycerol 3-phosphate
2. (2E)-Hexadecenoyl-CoA + Glycerol 3-phosphate => Coenzyme A + 1-palmitoylglycerol 3-phosphate; enzyme: Glycerol-3-phosphate O-acyltransferase (GPT2, SCT1)
3. Palmityl-CoA + 1-palmitoylglycerol 3-phosphate => Coenzyme A + PA(10:0/14:1(11Z)); enzyme: oleoyl-CoA: lysophosphatidate acyltransferase (LOA1, ALE1, TGL4, SLC1, TGL5)
4. Transport: PA(10:0/14:1(11Z)) [Endoplasmic Reticulum] => PA(10:0/14:1(11Z)) [Mitochondrial Outer Membrane]; transporter: ERMES COMPLEX (MMM1, MDM12, MDM10, MDM34)
5. Transport: PA(10:0/14:1(11Z)) [Mitochondrial Outer Membrane] => PA(10:0/14:1(11Z)) [Inner Membrane]; transporter: Ups1/Mdm35p heterodimer (UPS1, MDM35)
6. Cytidine triphosphate + Hydrogen Ion + PA(10:0/14:1(11Z)) => CDP-DG(10:0/14:1(11Z)) + Pyrophosphate; enzyme: Phosphatidate cytidylyltransferase (CDS1, TAM41); EC 2.7.7.41
7. CDP-DG(10:0/14:1(11Z)) + Glycerol 3-phosphate => Cytidine monophosphate + PGP(16:0/16:0) + Hydrogen Ion; enzyme: CDP-diacylglycerol--glycerol-3-phosphate 3-phosphatidyltransferase (PGS1); EC 2.7.8.5
8. Water + PGP(16:0/16:0) => PG(16:0/16:0) + Phosphate; enzyme: Phosphatidylglycerophosphatase GEP4, mitochondrial (GEP4); EC 3.1.3.27
9. CDP-DG(16:0/22:1(9Z)) + PG(16:0/16:0) => Cytidine monophosphate + Hydrogen Ion + CL(10:0/14:1(11Z)/16:0/22:1(9Z)); enzyme: Cardiolipin synthase (CMP-forming) (CRD1); EC 2.7.8.41
10. CL(10:0/14:1(11Z)/16:0/22:1(9Z)) => CL(10:0/14:1(11Z)/16:0/22:1(9Z)) (the change is not specified)
11. CL(10:0/14:1(11Z)/16:0/22:1(9Z)) => 1-MLCL(0:0/16:0/16:0/16:0); enzyme: lipase Cldp1 (CENPK1137D_3078)
12. 1-MLCL(0:0/16:0/16:0/16:0) => 2-MLCL(16:0/16:0/16:0/0:0)
13. 2-MLCL(16:0/16:0/16:0/0:0) => 2-MLCL(16:0/16:0/16:0/0:0) (the change is not specified)
14. 2-MLCL(16:0/16:0/16:0/0:0) => CL(10:0/14:1(11Z)/16:0/22:1(9Z)); enzyme: transacylase Taz1p (CENPK1137D_1833)

References:
PMID 8196651, PMID 7961476, PMID 15210723, PMID 7476212, PMID 8789261, PMID 9169874, PMID 11544256, PMID 8196765, PMID 24374639, PMID 7608137, PMID 1332308, PMID 8972579, PMID 8203164